259063.0 (lanl/friendlyNets): Valine, leucine and isoleucine degradation
Organism: Anaerocolumna jejuensis
5 reactions and 5 genes.
The model file names no subsystems; reactions are grouped by the subsystem or pathway that their identifiers have in BiGG, VMH, KEGG or MetaCyc, so a group may be only a fragment of its pathway.

1. Propanoyl-CoA:carbon-dioxide ligase (ADP-forming) (rxn01355_c0), EC 6.4.1.3
   Propionyl-CoA + ATP + H2CO3 => D-methylmalonyl-CoA + ADP + Phosphate + H+  (cytosol)
   Genes: SHJ53025.1

2. L-Isoleucine:2-oxoglutarate aminotransferase (rxn01575_c0), EC 2.6.1.42
   L-Isoleucine + 2-Oxoglutarate <=> 3MOP + L-Glutamate  (cytosol)
   Genes: SHK62875.1

3. L-Valine:2-oxoglutarate aminotransferase (rxn00903_c0), EC 2.6.1.42, 2.6.1.6
   L-Valine + 2-Oxoglutarate <=> L-Glutamate + 3-Methyl-2-oxobutanoate  (cytosol)
   Genes: SHK62875.1

4. L-Leucine:2-oxoglutarate aminotransferase (rxn00806_c0), EC 2.6.1.42, 2.6.1.6, 2.6.1.67
   2-Oxoglutarate + L-Leucine <=> 4MOP + L-Glutamate  (cytosol)
   Genes: SHK62875.1

5. acetyl-CoA:propanoyl-CoA 2-C-acetyltransferase (rxn00676_c0), EC 2.3.1.16, 2.3.1.9
   Acetyl-CoA + Propionyl-CoA <=> 2-Methylacetoacetyl-CoA + CoA  (cytosol)
   Genes: SHK66680.1 or SHL62803.1 or SHL04565.1

Genes: SHJ53025.1, SHK62875.1, SHK66680.1, SHL62803.1, SHL04565.1